One subsystem of AGORA2 Cutibacterium acnes HL110PA2, a genome-scale metabolic model of Cutibacterium acnes HL110PA2, version 2.01: 10 reactions and 11 genes.

1. glutamate-1-semialdehyde aminotransferase, EC 5.4.3.8
   L-Glutamate 1-semialdehyde ⇌ 5-Amino-4-oxopentanoate  (cytosol)
   Genes: HMPREF9576_RS07460
   MetaNetX MNXR2422

2. Porphobilinogen Synthase, EC 4.2.1.24
   2 5-Amino-4-oxopentanoate → 2 Water + proton + Porphobilinogen  (cytosol)
   Genes: HMPREF9576_RS07455
   Rhea 24067; KEGG R00036; MetaNetX MNXR103095

3. Hydroxymethylbilane Synthase, EC 2.5.1.61, 4.3.1.8
   Water + 4 Porphobilinogen → Hydroxymethylbilane + 4 Ammonium  (cytosol)
   Genes: HMPREF9576_RS07445
   Rhea 13188; KEGG R00084; MetaNetX MNXR100658

4. Uroporphyrinogen-Iii Synthase, EC 4.2.1.75
   Hydroxymethylbilane → Water + Uroporphyrinogen III  (cytosol)
   Genes: HMPREF9576_RS07450 or HMPREF9576_RS07370
   KEGG R03165; MetaNetX MNXR105139

5. Uroporphyrinogen Decarboxylase (Uroporphyrinogen Iii), EC 4.1.1.37
   4 proton + Uroporphyrinogen III → 4 Carbon dioxide + Coproporphyrinogen III  (cytosol)
   Genes: HMPREF9576_RS07435
   KEGG R03197; MetaNetX MNXR105140

6. Coproporphyrinogen Oxidase (O2 Required), EC 1.3.3.3
   Coproporphyrinogen III + 2 proton + O2 → 2 Carbon dioxide + 2 Water + Protoporphyrinogen IX  (cytosol)
   Genes: HMPREF9576_RS04470
   Rhea 18260; KEGG R03220; MetaNetX MNXR96880

7. protoporphyrin hydrolase, EC 1.3.3.4
   3 O2 + 2 Protoporphyrinogen IX → 6 Water + 2 Protoporphyrin  (cytosol)
   Genes: HMPREF9576_RS09020 or HMPREF9576_RS07440
   MetaNetX MNXR69777

8. Ferrochelatase, Cytosol
   Fe2+ + Protoporphyrin → 2 proton + Protoheme  (cytosol)
   Genes: HMPREF9576_RS07425
   MetaNetX MNXR70157

9. Heme O synthase, EC 2.5.1.-
   Farnesyl diphosphate + Water + Protoheme → Heme O + Diphosphate  (cytosol)
   Genes: HMPREF9576_RS01810
   MetaNetX MNXR83103

10. uroporphyrinogen decarboxylase (uroporphyrinogen I), EC 4.1.1.37
   UroporphyrinogenI + 4 proton → 4 Carbon dioxide + Coproporphyrinogen I  (cytosol)
   Genes: HMPREF9576_RS07435
   MetaNetX MNXR5289

Subsystem: Heme synthesis